One subsystem of Path2Models BMID000000142347, a genome-scale metabolic model of Aequorivita sublithincola (strain DSM 14238 / LMG 21431 / ACAM 643 / 9-3): 1 reaction and 1 gene.
The model assigns no subsystems; reactions are grouped by the KEGG pathway of their KEGG reaction, so a group may be only a fragment of its pathway. Arrows are two-way because the pipeline did not curate directions.

- H(+) + GDP-alpha-D-mannose + Dolichyl phosphate <-> Dolichyl phosphate D-mannose + GDP(2-) in the intracellular. GDPmannose:dolichyl-phosphate O-beta-D-mannosyltransferase (EC 2.4.1.83), encoded by Aeqsu_1567.

Subsystem: N-Glycan biosynthesis